Organism: Homo sapiens
Category: Metabolite Pathway / Metabolic

## Summary
A triglyceride (TG, triacylglycerol, TAG, or triacylglyceride) is an ester derived from glycerol and three fatty acids. Triglycerides are the main constituents of body fat in humans and other animals, as well as vegetable fat. They are also present in the blood to enable the bidirectional transference of adipose fat and blood glucose from the liver, and are a major component of human skin oils. (Wikipedia) De novo biosynthesis of triglycerides is also known as the phosphatidic acid pathway, and it is mainly associated with the liver and adipose tissue. All membrane-localized enzymes are coloured dark green in the image. First, dihydroxyacetone phosphate (or glycerone phosphate) from glycolysis is used by the cytosolic enzyme glycerol-3-phosphate dehydrogenase [NAD(+)] to synthesize sn-glycerol 3-phosphate. Second, the mitochondrial outer membrane enzyme glycerol-3-phosphate acyltransferase esterifies an acyl-group to the sn-1 position of sn-glycerol 3-phosphate to form 1-acyl-sn-glycerol 3-phosphate (lysophosphatidic acid or LPA). The next three steps are localized to the endoplasmic reticulum membrane. The enzyme 1-acyl-sn-glycerol-3-phosphate acyltransferase converts LPA into phosphatidic acid (1,2-diacyl-sn-glycerol 3-phosphate) by esterifying an acyl-group to the sn-2 position of the glycerol backbone. Next, magnesium-dependent phosphatidate phosphatase catalyzes the conversion of phosphatidic acid into diacylglycerol. Last, the enzyme diacylglycerol O-acyltransferase synthesizes triacylglycerol from diacylglycerol and a fatty acyl-CoA.

## Reactions
1. NADH + Dihydroxyacetone phosphate + Hydrogen Ion => NAD + Glycerol 3-phosphate; enzyme: Glycerol-3-phosphate dehydrogenase [NAD(+)], cytoplasmic (GPD1)
2. Oleoyl-CoA + Glycerol 3-phosphate => Coenzyme A + LPA(18:1(9Z)/0:0); enzyme: Glycerol-3-phosphate acyltransferase 1, mitochondrial (GPAM)
3. LPA(18:1(9Z)/0:0) + Adrenoyl-CoA => Coenzyme A + PA(18:1(9Z)/22:4(7Z,10Z,13Z,16Z)); enzyme: 1-acyl-sn-glycerol-3-phosphate acyltransferase alpha (AGPAT1)
4. Water + PA(18:1(9Z)/22:4(7Z,10Z,13Z,16Z)) => DG(18:1(9Z)/22:4(7Z,10Z,13Z,16Z)/0:0) + Phosphate; enzyme: Phosphatidate phosphatase LPIN1 (LPIN1)
5. Eicosapentaenoyl-CoA + DG(18:1(9Z)/22:4(7Z,10Z,13Z,16Z)/0:0) => Coenzyme A + TG(18:1(9Z)/22:4(7Z,10Z,13Z,16Z)/20:5(5Z,8Z,11Z,14Z,17Z)); enzyme: Diacylglycerol O-acyltransferase 1 (DGAT1)

## Linked pathways
Glycolysis via Dihydroxyacetone phosphate

## Proteins
Glycerol-3-phosphate acyltransferase 1, mitochondrial (GPAM, Q9HCL2); Glycerol-3-phosphate dehydrogenase [NAD(+)], cytoplasmic (GPD1, P21695); 1-acyl-sn-glycerol-3-phosphate acyltransferase alpha (AGPAT1, Q99943); Diacylglycerol O-acyltransferase 1 (DGAT1, O75907); Phosphatidate phosphatase LPIN1 (LPIN1, Q14693)

## Metabolites
Adrenoyl-CoA; Coenzyme A; DG(18:1(9Z)/22:4(7Z,10Z,13Z,16Z)/0:0); Dihydroxyacetone phosphate; Eicosapentaenoyl-CoA; Glycerol 3-phosphate; Hydrogen Ion; LPA(18:1(9Z)/0:0); NAD; NADH; Oleoyl-CoA; PA(18:1(9Z)/22:4(7Z,10Z,13Z,16Z)); Phosphate; TG(18:1(9Z)/22:4(7Z,10Z,13Z,16Z)/20:5(5Z,8Z,11Z,14Z,17Z)); Water

## References
PMID 18238778, PMID 21873652, PMID 16214399, PMID 8944226, PMID 24549054, PMID 7772607, PMID 14702039, PMID 17974005

Pathway: De Novo Triacylglycerol Biosynthesis TG(18:1(9Z)/22:4(7Z,10Z,13Z,16Z)/20:5(5Z,8Z,11Z,14Z,17Z)) (SMP0022444, PW023319)